Pathway: Fluorobenzoate degradation - Pseudonocardia sp. DSM 110487
KEGG pathway psds00364
Organism: Pseudonocardia sp. DSM 110487 (Prokaryotes > Bacteria > Actinomycetota > Pseudonocardia)
The steps and any description are KEGG's general ones. This genome's genes are matched to them by orthology.
Only part of this genome's gene assignments is listed here.
Class: Metabolism > Xenobiotics biodegradation and metabolism

[Reactions]
  2-Bromomaleylacetate => 2-Maleylacetate. 2-Bromomaleylacetate + NADH + H+ <=> 2-Maleylacetate + NAD+ + Bromide (R07781, EC 1.3.1.32). Catalysed by maleylacetate reductase: K1T35_20165.
  Bromoxynil => 3,5-Dibromo-4-hydroxybenzamide. Bromoxynil + H2O <=> 3,5-Dibromo-4-hydroxybenzamide (R07780, EC 4.2.1.84). Catalysed by nitrile hydratase subunit alpha: K1T35_28650.
  2-Fluorobenzoate => 2-Fluorocyclohexadiene-cis,cis-1,2-diol-1-carboxylate. 2-Fluorobenzoate + NADH + H+ + Oxygen <=> 2-Fluorocyclohexadiene-cis,cis-1,2-diol-1-carboxylate + NAD+ (R08100, EC 1.14.12.10). Catalysed by benzoate/toluate 1,2-dioxygenase subunit alpha: benA (K1T35_36435); benzoate/toluate 1,2-dioxygenase subunit beta: benB (K1T35_36440); benzoate/toluate 1,2-dioxygenase reductase component: K1T35_36445.
  2-Fluorobenzoate => 6-Fluorocyclohexadiene-cis,cis-1,2-diol-1-carboxylate. 2-Fluorobenzoate + NADH + H+ + Oxygen <=> 6-Fluorocyclohexadiene-cis,cis-1,2-diol-1-carboxylate + NAD+ (R08101, EC 1.14.12.10). Catalysed by benzoate/toluate 1,2-dioxygenase subunit alpha: benA; benzoate/toluate 1,2-dioxygenase subunit beta: benB; benzoate/toluate 1,2-dioxygenase reductase component: K1T35_36445.
  3-Fluorocatechol => 2-Fluoro-cis,cis-muconate. 3-Fluorocatechol + Oxygen <=> 2-Fluoro-cis,cis-muconate (R08114, EC 1.13.11.1). Catalysed by catechol 1,2-dioxygenase: catA (K1T35_36420).
  5-Fluoromuconolactone => 2-Maleylacetate. 5-Fluoromuconolactone + H2O <=> 2-Maleylacetate + Hydrofluoric acid (R08120, EC 3.1.1.45). Catalysed by carboxymethylenebutenolidase: K1T35_00940, K1T35_01195, K1T35_14070, K1T35_28050, K1T35_33010, K1T35_33570, K1T35_41400.
  4-Fluorocatechol => 3-Fluoro-cis,cis-muconate. 4-Fluorocatechol + Oxygen <=> 3-Fluoro-cis,cis-muconate (R08115, EC 1.13.11.1). Catalysed by catechol 1,2-dioxygenase: catA.
  3-Fluoro-cis,cis-muconate <=> 4-Fluoromuconolactone (R08116, EC 5.5.1.1). Catalysed by muconate cycloisomerase: K1T35_29650.
  4-Fluoromuconolactone => 2-Maleylacetate. 4-Fluoromuconolactone + H2O <=> 2-Maleylacetate + Hydrofluoric acid (R08121, EC 3.1.1.45). Catalysed by carboxymethylenebutenolidase: K1T35_00940, K1T35_01195, K1T35_14070, K1T35_28050, K1T35_33010, K1T35_33570, K1T35_41400.
  3-Fluorobenzoate => 3-Fluorocyclohexadiene-cis,cis-1,2-diol-1-carboxylate. 3-Fluorobenzoate + NADH + Oxygen + H+ <=> 3-Fluorocyclohexadiene-cis,cis-1,2-diol-1-carboxylate + NAD+ (R08108, EC 1.14.12.10). Catalysed by benzoate/toluate 1,2-dioxygenase subunit alpha: benA; benzoate/toluate 1,2-dioxygenase subunit beta: benB; benzoate/toluate 1,2-dioxygenase reductase component: K1T35_36445.
  3-Fluorobenzoate => 5-Fluorocyclohexadiene-cis,cis-1,2-diol-1-carboxylate. 3-Fluorobenzoate + NADH + H+ + Oxygen <=> 5-Fluorocyclohexadiene-cis,cis-1,2-diol-1-carboxylate + NAD+ (R08109, EC 1.14.12.10). Catalysed by benzoate/toluate 1,2-dioxygenase subunit alpha: benA; benzoate/toluate 1,2-dioxygenase subunit beta: benB; benzoate/toluate 1,2-dioxygenase reductase component: K1T35_36445.
  4-Fluorobenzoate => 4-Fluorocyclohexadiene-cis,cis-1,2-diol-1-carboxylate. 4-Fluorobenzoate + NADH + H+ + Oxygen <=> 4-Fluorocyclohexadiene-cis,cis-1,2-diol-1-carboxylate + NAD+ (R08110, EC 1.14.12.10). Catalysed by benzoate/toluate 1,2-dioxygenase subunit alpha: benA; benzoate/toluate 1,2-dioxygenase subunit beta: benB; benzoate/toluate 1,2-dioxygenase reductase component: K1T35_36445.
